ARG transport in Staphylococcus aureus subsp. aureus N315
Subsystem of Published model iSB619, a genome-scale metabolic model of Staphylococcus aureus subsp. aureus N315. It holds 1 reaction and 1 gene.
The model file names no subsystems; reactions are grouped by the subsystem or pathway that their identifiers have in BiGG, VMH, KEGG or MetaCyc, so a group may be only a fragment of its pathway.

- L-Arginine [extraorganism] + Ornithine [cytosol] ⇌ L-Arginine [cytosol] + Ornithine [extraorganism]. arginine/ornithine antiporter, encoded by SA2426.